Riboflavin metabolism - Burkholderia sp. MS389
KEGG pathway burm00740
Organism: Burkholderia sp. MS389 (Prokaryotes > Bacteria > Betaproteobacteria > Burkholderia)
The steps and any description are KEGG's general ones. This genome's genes are matched to them by orthology.
Only part of this genome's gene assignments is listed here.
Class: Metabolism > Metabolism of cofactors and vitamins

Riboflavin biosynthesis, plants and bacteria, GTP => riboflavin/FMN/FAD (module M00125, complete in this genome)
(1) GTP => 2,5-Diamino-6-(5-phospho-D-ribosylamino)pyrimidin-4(3H)-one. GTP + 4 H2O <=> Formate + 2,5-Diamino-6-(5-phospho-D-ribosylamino)pyrimidin-4(3H)-one + 2 Orthophosphate (R00425, EC 3.5.4.25). Catalysed by GTP cyclohydrolase II: ribA (GJG85_20605), ribA (GJG85_21805); 3,4-dihydroxy 2-butanone 4-phosphate synthase / GTP cyclohydrolase II: GJG85_04700.
(2) 2,5-Diamino-6-(5-phospho-D-ribosylamino)pyrimidin-4(3H)-one => 5-Amino-6-(5'-phosphoribosylamino)uracil. 2,5-Diamino-6-(5-phospho-D-ribosylamino)pyrimidin-4(3H)-one + H2O <=> 5-Amino-6-(5'-phosphoribosylamino)uracil + Ammonia (R03459, EC 3.5.4.26). Catalysed by diaminohydroxyphosphoribosylaminopyrimidine deaminase / 5-amino-6-(5-phosphoribosylamino)uracil reductase: ribD (GJG85_04715).
(3) 5-Amino-6-(5'-phosphoribosylamino)uracil => 5-Amino-6-(5'-phospho-D-ribitylamino)uracil. 5-Amino-6-(5'-phospho-D-ribitylamino)uracil + NADP+ <=> 5-Amino-6-(5'-phosphoribosylamino)uracil + NADPH + H+ (R03458, EC 1.1.1.193). Catalysed by diaminohydroxyphosphoribosylaminopyrimidine deaminase / 5-amino-6-(5-phosphoribosylamino)uracil reductase: ribD.
(4) 5-Amino-6-(5'-phospho-D-ribitylamino)uracil => 5-Amino-6-(1-D-ribitylamino)uracil. 5-Amino-6-(5'-phospho-D-ribitylamino)uracil + H2O <=> 5-Amino-6-(1-D-ribitylamino)uracil + Orthophosphate (R07280, EC 3.1.3.104). Catalysed by FMN hydrolase / 5-amino-6-(5-phospho-D-ribitylamino)uracil phosphatase: GJG85_27190.
(5) New starting compound: D-Ribulose 5-phosphate => L-3,4-Dihydroxybutan-2-one 4-phosphate. D-Ribulose 5-phosphate <=> L-3,4-Dihydroxybutan-2-one 4-phosphate + Formate (R07281, EC 4.1.99.12). Catalysed by 3,4-dihydroxy 2-butanone 4-phosphate synthase: ribB (GJG85_14275); 3,4-dihydroxy 2-butanone 4-phosphate synthase / GTP cyclohydrolase II: GJG85_04700.
(6) 5-Amino-6-(1-D-ribitylamino)uracil + L-3,4-Dihydroxybutan-2-one 4-phosphate => 6,7-Dimethyl-8-(D-ribityl)lumazine. 5-Amino-6-(1-D-ribitylamino)uracil + L-3,4-Dihydroxybutan-2-one 4-phosphate <=> 6,7-Dimethyl-8-(D-ribityl)lumazine + 2 H2O + Orthophosphate (R04457, EC 2.5.1.78). Catalysed by 6,7-dimethyl-8-ribityllumazine synthase: GJG85_04695.
(7) 6,7-Dimethyl-8-(D-ribityl)lumazine => Riboflavin. 2 6,7-Dimethyl-8-(D-ribityl)lumazine <=> Riboflavin + 5-Amino-6-(1-D-ribitylamino)uracil (R00066, EC 2.5.1.9). Catalysed by riboflavin synthase: GJG85_04710, GJG85_28370.
(8) Riboflavin => FMN. ATP + Riboflavin <=> ADP + FMN (R00549, EC 2.7.1.26). Catalysed by riboflavin kinase / FMN adenylyltransferase: GJG85_13390.
(9) FMN => FAD. ATP + FMN <=> Diphosphate + FAD (R00161, EC 2.7.7.2). Catalysed by riboflavin kinase / FMN adenylyltransferase: GJG85_13390.

Further reactions
* FMN => Riboflavin. FMN + H2O <=> Riboflavin + Orthophosphate (R00548, EC 3.1.3.102). Catalysed by FMN hydrolase / 5-amino-6-(5-phospho-D-ribitylamino)uracil phosphatase: GJG85_27190.
* FMN => Reduced FMN. Reduced FMN + NAD+ <=> FMN + NADH + H+ (R05705, EC 1.5.1.36). Catalysed by flavin reductase (NADH): hpaC (GJG85_27355).
* Reduced FMN => Dimethylbenzimidazole. Reduced FMN + Oxygen <=> Dimethylbenzimidazole + D-Erythrose 4-phosphate + H2O (R09083, EC 1.13.11.79). Catalysed by 5,6-dimethylbenzimidazole synthase: bluB (GJG85_04105).
* Dimethylallyl phosphate + Reduced FMN => Prenylated FMNH2. Dimethylallyl phosphate + Reduced FMN <=> Prenylated FMNH2 + Orthophosphate (R11225, EC 2.5.1.129). Catalysed by flavin prenyltransferase: GJG85_02560.
* FMN => Reduced FMN. Reduced FMN + NADP+ <=> FMN + NADPH + H+ (R05706, EC 1.5.1.38). Catalysed by FMN reductase: GJG85_23210, msuE (GJG85_30830).
* Riboflavin => Reduced riboflavin. Reduced riboflavin + NAD+ <=> Riboflavin + NADH + H+ (R09750, EC 1.5.1.36). Catalysed by flavin reductase (NADH): hpaC.
* FAD => FADH2. FADH2 + NAD+ <=> FAD + NADH + H+ (R09748, EC 1.5.1.36). Catalysed by flavin reductase (NADH): hpaC.
* Dimethylallyl diphosphate => Dimethylallyl phosphate. Dimethylallyl diphosphate + H2O <=> Dimethylallyl phosphate + Orthophosphate (R12896, EC 3.6.1.-). Catalysed by ADP-ribose diphosphatase: GJG85_11915.

Modules complete in this genome
* Riboflavin biosynthesis, plants and bacteria, GTP => riboflavin/FMN/FAD (M00125)
